A KEGG organism pathway
Organism: Rickettsiales bacterium Ac37b (Prokaryotes > Bacteria > Alphaproteobacteria > unclassified Rickettsiales)
Derived from the reference map by orthology, which does not show that the pathway is active here.

Reaction sequence 1:
(1) Acetyl-[acyl-carrier protein] + Malonyl-[acyl-carrier protein] => Acetoacetyl-[acp]. Acetyl-[acyl-carrier protein] + Malonyl-[acyl-carrier protein] <=> Acetoacetyl-[acp] + CO2 + Acyl-carrier protein (R04355, EC 2.3.1.179). Catalysed by 3-oxoacyl-[acyl-carrier-protein] synthase II: fabF (NOVO_03625).
(2) Acetoacetyl-[acp] => (3R)-3-Hydroxybutanoyl-[acyl-carrier protein]. (3R)-3-Hydroxybutanoyl-[acyl-carrier protein] + NADP+ <=> Acetoacetyl-[acp] + NADPH + H+ (R04533, EC 1.1.1.100). Catalysed by 3-oxoacyl-[acyl-carrier protein] reductase: fabG_1 (NOVO_03635).
(3) (3R)-3-Hydroxybutanoyl-[acyl-carrier protein] => But-2-enoyl-[acyl-carrier protein]. (3R)-3-Hydroxybutanoyl-[acyl-carrier protein] <=> But-2-enoyl-[acyl-carrier protein] + H2O (R04428, EC 4.2.1.59). Catalysed by 3-hydroxyacyl-[acyl-carrier-protein] dehydratase: fabZ (NOVO_03035).
(4) But-2-enoyl-[acyl-carrier protein] => Butyryl-[acp]. Butyryl-[acp] + NAD+ <=> But-2-enoyl-[acyl-carrier protein] + NADH + H+ (R04429, EC 1.3.1.9). Catalysed by enoyl-[acyl-carrier protein] reductase I: fabI (NOVO_07570); enoyl-[acyl-carrier protein] reductase II: NOVO_07060. Alternatively: Butyryl-[acp] + NADP+ <=> But-2-enoyl-[acyl-carrier protein] + NADPH + H+ (R04430, EC 1.3.1.10). Catalysed by enoyl-[acyl-carrier protein] reductase I: fabI.
(5) Butyryl-[acp] + Malonyl-[acyl-carrier protein] => 3-Oxohexanoyl-[acp]. Butyryl-[acp] + Malonyl-[acyl-carrier protein] <=> 3-Oxohexanoyl-[acp] + CO2 + Acyl-carrier protein (R04952, EC 2.3.1.179). Catalysed by 3-oxoacyl-[acyl-carrier-protein] synthase II: fabF.
(6) 3-Oxohexanoyl-[acp] => (3R)-3-Hydroxyhexanoyl-[acyl-carrier protein]. (3R)-3-Hydroxyhexanoyl-[acyl-carrier protein] + NADP+ <=> 3-Oxohexanoyl-[acp] + NADPH + H+ (R04953, EC 1.1.1.100). Catalysed by 3-oxoacyl-[acyl-carrier protein] reductase: fabG_1.
(7) (3R)-3-Hydroxyhexanoyl-[acyl-carrier protein] => trans-Hex-2-enoyl-[acp]. (3R)-3-Hydroxyhexanoyl-[acyl-carrier protein] <=> trans-Hex-2-enoyl-[acp] + H2O (R04954, EC 4.2.1.59). Catalysed by 3-hydroxyacyl-[acyl-carrier-protein] dehydratase: fabZ.
(8) trans-Hex-2-enoyl-[acp] => Hexanoyl-[acp]. Hexanoyl-[acp] + NAD+ <=> trans-Hex-2-enoyl-[acp] + NADH + H+ (R04955, EC 1.3.1.9). Catalysed by enoyl-[acyl-carrier protein] reductase I: fabI; enoyl-[acyl-carrier protein] reductase II: NOVO_07060. Alternatively: Hexanoyl-[acp] + NADP+ <=> trans-Hex-2-enoyl-[acp] + NADPH + H+ (R04956, EC 1.3.1.10). Catalysed by enoyl-[acyl-carrier protein] reductase I: fabI.
(9) Hexanoyl-[acp] + Malonyl-[acyl-carrier protein] => 3-Oxooctanoyl-[acp]. Hexanoyl-[acp] + Malonyl-[acyl-carrier protein] <=> 3-Oxooctanoyl-[acp] + CO2 + Acyl-carrier protein (R04957, EC 2.3.1.179). Catalysed by 3-oxoacyl-[acyl-carrier-protein] synthase II: fabF.
(10) 3-Oxooctanoyl-[acp] => (3R)-3-Hydroxyoctanoyl-[acyl-carrier protein]. (3R)-3-Hydroxyoctanoyl-[acyl-carrier protein] + NADP+ <=> 3-Oxooctanoyl-[acp] + NADPH + H+ (R04536, EC 1.1.1.100). Catalysed by 3-oxoacyl-[acyl-carrier protein] reductase: fabG_1.
(11) (3R)-3-Hydroxyoctanoyl-[acyl-carrier protein] => trans-Oct-2-enoyl-[acp]. (3R)-3-Hydroxyoctanoyl-[acyl-carrier protein] <=> trans-Oct-2-enoyl-[acp] + H2O (R04537, EC 4.2.1.59). Catalysed by 3-hydroxyacyl-[acyl-carrier-protein] dehydratase: fabZ.
(12) trans-Oct-2-enoyl-[acp] => Octanoyl-[acp]. Octanoyl-[acp] + NAD+ <=> trans-Oct-2-enoyl-[acp] + NADH + H+ (R04958, EC 1.3.1.9). Catalysed by enoyl-[acyl-carrier protein] reductase I: fabI; enoyl-[acyl-carrier protein] reductase II: NOVO_07060. Alternatively: Octanoyl-[acp] + NADP+ <=> trans-Oct-2-enoyl-[acp] + NADPH + H+ (R04959, EC 1.3.1.10). Catalysed by enoyl-[acyl-carrier protein] reductase I: fabI.
(13) Octanoyl-[acp] + Malonyl-[acyl-carrier protein] => 3-Oxodecanoyl-[acp]. Octanoyl-[acp] + Malonyl-[acyl-carrier protein] <=> 3-Oxodecanoyl-[acp] + CO2 + Acyl-carrier protein (R04960, EC 2.3.1.179). Catalysed by 3-oxoacyl-[acyl-carrier-protein] synthase II: fabF.
(14) 3-Oxodecanoyl-[acp] => (3R)-3-Hydroxydecanoyl-[acyl-carrier protein]. (3R)-3-Hydroxydecanoyl-[acyl-carrier protein] + NADP+ <=> 3-Oxodecanoyl-[acp] + NADPH (R04534, EC 1.1.1.100). Catalysed by 3-oxoacyl-[acyl-carrier protein] reductase: fabG_1.
(15) (3R)-3-Hydroxydecanoyl-[acyl-carrier protein] => trans-Dec-2-enoyl-[acp]. (3R)-3-Hydroxydecanoyl-[acyl-carrier protein] <=> trans-Dec-2-enoyl-[acp] + H2O (R04535, EC 4.2.1.59). Catalysed by 3-hydroxyacyl-[acyl-carrier-protein] dehydratase: fabZ.
(16) trans-Dec-2-enoyl-[acp] => Decanoyl-[acp]. Decanoyl-[acp] + NAD+ <=> trans-Dec-2-enoyl-[acp] + NADH + H+ (R04961, EC 1.3.1.9). Catalysed by enoyl-[acyl-carrier protein] reductase I: fabI; enoyl-[acyl-carrier protein] reductase II: NOVO_07060. Alternatively: Decanoyl-[acp] + NADP+ <=> trans-Dec-2-enoyl-[acp] + NADPH + H+ (R04962, EC 1.3.1.10). Catalysed by enoyl-[acyl-carrier protein] reductase I: fabI.
(17) Decanoyl-[acp] + Malonyl-[acyl-carrier protein] => 3-Oxododecanoyl-[acp]. Decanoyl-[acp] + Malonyl-[acyl-carrier protein] <=> 3-Oxododecanoyl-[acp] + CO2 + Acyl-carrier protein (R04963, EC 2.3.1.179). Catalysed by 3-oxoacyl-[acyl-carrier-protein] synthase II: fabF.
(18) 3-Oxododecanoyl-[acp] => (3R)-3-Hydroxydodecanoyl-[acyl-carrier protein]. (3R)-3-Hydroxydodecanoyl-[acyl-carrier protein] + NADP+ <=> 3-Oxododecanoyl-[acp] + NADPH + H+ (R04964, EC 1.1.1.100). Catalysed by 3-oxoacyl-[acyl-carrier protein] reductase: fabG_1.
(19) (3R)-3-Hydroxydodecanoyl-[acyl-carrier protein] => trans-Dodec-2-enoyl-[acp]. (3R)-3-Hydroxydodecanoyl-[acyl-carrier protein] <=> trans-Dodec-2-enoyl-[acp] + H2O (R04965, EC 4.2.1.59). Catalysed by 3-hydroxyacyl-[acyl-carrier-protein] dehydratase: fabZ.
(20) trans-Dodec-2-enoyl-[acp] => Dodecanoyl-[acyl-carrier protein]. Dodecanoyl-[acyl-carrier protein] + NAD+ <=> trans-Dodec-2-enoyl-[acp] + NADH + H+ (R04724, EC 1.3.1.9). Catalysed by enoyl-[acyl-carrier protein] reductase I: fabI; enoyl-[acyl-carrier protein] reductase II: NOVO_07060. Alternatively: Dodecanoyl-[acyl-carrier protein] + NADP+ <=> trans-Dodec-2-enoyl-[acp] + NADPH + H+ (R04725, EC 1.3.1.10). Catalysed by enoyl-[acyl-carrier protein] reductase I: fabI.
(21) Dodecanoyl-[acyl-carrier protein] + Malonyl-[acyl-carrier protein] => 3-Oxotetradecanoyl-[acp]. Dodecanoyl-[acyl-carrier protein] + Malonyl-[acyl-carrier protein] <=> 3-Oxotetradecanoyl-[acp] + CO2 + Acyl-carrier protein (R04726, EC 2.3.1.179). Catalysed by 3-oxoacyl-[acyl-carrier-protein] synthase II: fabF.
(22) 3-Oxotetradecanoyl-[acp] => (3R)-3-Hydroxytetradecanoyl-[acyl-carrier protein]. (3R)-3-Hydroxytetradecanoyl-[acyl-carrier protein] + NADP+ <=> 3-Oxotetradecanoyl-[acp] + NADPH + H+ (R04566, EC 1.1.1.100). Catalysed by 3-oxoacyl-[acyl-carrier protein] reductase: fabG_1.
(23) (3R)-3-Hydroxytetradecanoyl-[acyl-carrier protein] => trans-Tetradec-2-enoyl-[acp]. (3R)-3-Hydroxytetradecanoyl-[acyl-carrier protein] <=> trans-Tetradec-2-enoyl-[acp] + H2O (R04568, EC 4.2.1.59). Catalysed by 3-hydroxyacyl-[acyl-carrier-protein] dehydratase: fabZ.
(24) trans-Tetradec-2-enoyl-[acp] => Tetradecanoyl-[acp]. Tetradecanoyl-[acp] + NAD+ <=> trans-Tetradec-2-enoyl-[acp] + NADH + H+ (R04966, EC 1.3.1.9). Catalysed by enoyl-[acyl-carrier protein] reductase I: fabI; enoyl-[acyl-carrier protein] reductase II: NOVO_07060. Alternatively: Tetradecanoyl-[acp] + NADP+ <=> trans-Tetradec-2-enoyl-[acp] + NADPH + H+ (R04967, EC 1.3.1.10). Catalysed by enoyl-[acyl-carrier protein] reductase I: fabI.
(25) Tetradecanoyl-[acp] + Malonyl-[acyl-carrier protein] => 3-Oxohexadecanoyl-[acp]. Tetradecanoyl-[acp] + Malonyl-[acyl-carrier protein] <=> 3-Oxohexadecanoyl-[acp] + CO2 + Acyl-carrier protein (R04968, EC 2.3.1.179). Catalysed by 3-oxoacyl-[acyl-carrier-protein] synthase II: fabF.
(26) 3-Oxohexadecanoyl-[acp] => (3R)-3-Hydroxypalmitoyl-[acyl-carrier protein]. (3R)-3-Hydroxypalmitoyl-[acyl-carrier protein] + NADP+ <=> 3-Oxohexadecanoyl-[acp] + NADPH + H+ (R04543, EC 1.1.1.100). Catalysed by 3-oxoacyl-[acyl-carrier protein] reductase: fabG_1.
(27) (3R)-3-Hydroxypalmitoyl-[acyl-carrier protein] => trans-Hexadec-2-enoyl-[acp]. (3R)-3-Hydroxypalmitoyl-[acyl-carrier protein] <=> trans-Hexadec-2-enoyl-[acp] + H2O (R04544, EC 4.2.1.59). Catalysed by 3-hydroxyacyl-[acyl-carrier-protein] dehydratase: fabZ.
(28) trans-Hexadec-2-enoyl-[acp] => Hexadecanoyl-[acp]. Hexadecanoyl-[acp] + NAD+ <=> trans-Hexadec-2-enoyl-[acp] + NADH + H+ (R04969, EC 1.3.1.9). Catalysed by enoyl-[acyl-carrier protein] reductase I: fabI; enoyl-[acyl-carrier protein] reductase II: NOVO_07060. Alternatively: Hexadecanoyl-[acp] + NADP+ <=> trans-Hexadec-2-enoyl-[acp] + NADPH + H+ (R04970, EC 1.3.1.10). Catalysed by enoyl-[acyl-carrier protein] reductase I: fabI.

Reaction sequence 2 (genes listed for only part of it):
(1) Acetyl-CoA => Malonyl-CoA. Reaction R00742. No gene is listed for this step.
(2) Malonyl-CoA => Malonyl-[acyl-carrier protein]. Malonyl-CoA + Acyl-carrier protein <=> CoA + Malonyl-[acyl-carrier protein] (R01626, EC 2.3.1.39). Catalysed by [acyl-carrier-protein] S-malonyltransferase: fabD (NOVO_02490).
(3) From the substrate of step 1: Acetyl-CoA => Acetyl-[acyl-carrier protein]. Reaction R01624. No gene is listed for this step.
(4) Acetyl-[acyl-carrier protein] + Malonyl-[acyl-carrier protein] => Acetoacetyl-[acp]. Reaction R04355 (fabF), as in step 1 of reaction sequence 1.
* Alternative to steps 3-4: Acetyl-CoA + Malonyl-[acyl-carrier protein] => Acetoacetyl-[acp]. Acetyl-CoA + Malonyl-[acyl-carrier protein] <=> Acetoacetyl-[acp] + CoA + CO2 (R10707, EC 2.3.1.180). Catalysed by 3-oxoacyl-[acyl-carrier-protein] synthase III: fabH (NOVO_04365).

Further reactions:
* (S)-3-Hydroxyhexadecanoyl-CoA <=> 3-Oxopalmitoyl-CoA. (S)-3-Hydroxyhexadecanoyl-CoA + NAD+ <=> 3-Oxopalmitoyl-CoA + NADH + H+ (R04737, EC 1.1.1.35). Catalysed by 3-hydroxyacyl-CoA dehydrogenase: NOVO_02210.
* (S)-3-Hydroxytetradecanoyl-CoA <=> 3-Oxotetradecanoyl-CoA. (S)-3-Hydroxytetradecanoyl-CoA + NAD+ <=> 3-Oxotetradecanoyl-CoA + NADH (R04739, EC 1.1.1.35). Catalysed by 3-hydroxyacyl-CoA dehydrogenase: NOVO_02210.
* (S)-3-Hydroxydodecanoyl-CoA <=> 3-Oxododecanoyl-CoA. (S)-3-Hydroxydodecanoyl-CoA + NAD+ <=> 3-Oxododecanoyl-CoA + NADH + H+ (R04741, EC 1.1.1.35). Catalysed by 3-hydroxyacyl-CoA dehydrogenase: NOVO_02210.
* (S)-Hydroxydecanoyl-CoA <=> 3-Oxodecanoyl-CoA. (S)-Hydroxydecanoyl-CoA + NAD+ <=> 3-Oxodecanoyl-CoA + NADH + H+ (R04743, EC 1.1.1.35). Catalysed by 3-hydroxyacyl-CoA dehydrogenase: NOVO_02210.
* (S)-3-Hydroxyoctanoyl-CoA <=> 3-Oxooctanoyl-CoA. (S)-3-Hydroxyoctanoyl-CoA + NAD+ <=> 3-Oxooctanoyl-CoA + NADH + H+ (R04745, EC 1.1.1.35). Catalysed by 3-hydroxyacyl-CoA dehydrogenase: NOVO_02210.
* (S)-Hydroxyhexanoyl-CoA <=> 3-Oxohexanoyl-CoA. (S)-Hydroxyhexanoyl-CoA + NAD+ <=> 3-Oxohexanoyl-CoA + NADH + H+ (R04748, EC 1.1.1.35). Catalysed by 3-hydroxyacyl-CoA dehydrogenase: NOVO_02210.
* 3-Oxohexanoyl-CoA <=> Butanoyl-CoA + Acetyl-CoA. Acetyl-CoA + Butanoyl-CoA <=> CoA + 3-Oxohexanoyl-CoA (R01177, EC 2.3.1.9). Catalysed by acetyl-CoA C-acetyltransferase: phbA (NOVO_05870).
* (S)-3-Hydroxybutanoyl-CoA <=> Acetoacetyl-CoA. (S)-3-Hydroxybutanoyl-CoA + NAD+ <=> Acetoacetyl-CoA + NADH + H+ (R01975, EC 1.1.1.35). Catalysed by 3-hydroxyacyl-CoA dehydrogenase: NOVO_02210.
* Acetoacetyl-CoA <=> Acetyl-CoA. 2 Acetyl-CoA <=> CoA + Acetoacetyl-CoA (R00238, EC 2.3.1.9). Catalysed by acetyl-CoA C-acetyltransferase: phbA.
* Hexadecanoyl-[acp] => 3-Oxostearoyl-[acp]. Hexadecanoyl-[acp] + Malonyl-[acyl-carrier protein] <=> 3-Oxostearoyl-[acp] + Acyl-carrier protein + CO2 (R07762, EC 2.3.1.179). Catalysed by 3-oxoacyl-[acyl-carrier-protein] synthase II: fabF.
* 3-Oxostearoyl-[acp] => (3R)-3-Hydroxyoctadecanoyl-[acyl-carrier protein]. 3-Oxostearoyl-[acp] + NADPH + H+ <=> (3R)-3-Hydroxyoctadecanoyl-[acyl-carrier protein] + NADP+ (R07763, EC 1.1.1.100). Catalysed by 3-oxoacyl-[acyl-carrier protein] reductase: fabG_1.
* (3R)-3-Hydroxyoctadecanoyl-[acyl-carrier protein] => (2E)-Octadecenoyl-[acp]. (3R)-3-Hydroxyoctadecanoyl-[acyl-carrier protein] <=> (2E)-Octadecenoyl-[acp] + H2O (R07764, EC 2.3.1.-, 4.2.1.-). Catalysed by 3-hydroxyacyl-[acyl-carrier-protein] dehydratase: fabZ.
* (2E)-Octadecenoyl-[acp] => Octadecanoyl-[acyl-carrier protein]. (2E)-Octadecenoyl-[acp] + NADH + H+ <=> Octadecanoyl-[acyl-carrier protein] + NAD+ (R07765, EC 1.3.1.9). Catalysed by enoyl-[acyl-carrier protein] reductase I: fabI; enoyl-[acyl-carrier protein] reductase II: NOVO_07060.

Name of this pathway: Fatty acid metabolism - Rickettsiales bacterium Ac37b
KEGG pathway rbt01212
Class: Pathway map

Modules complete in this genome:
* Fatty acid biosynthesis, elongation (M00083)
